Pathway: One carbon pool by folate - Bradyrhizobium sp. C-145
KEGG pathway braz00670
Organism: Bradyrhizobium sp. C-145 (Prokaryotes > Bacteria > Alphaproteobacteria > Bradyrhizobium)
Derived from the reference map by orthology, which does not show that the pathway is active here.
Class: Metabolism > Metabolism of cofactors and vitamins

[C1-unit interconversion, prokaryotes (module M00140, partly present)]
Step 1: Tetrahydrofolate <=> 5,10-Methylenetetrahydrofolate. 5,10-Methylenetetrahydrofolate + Glycine + H2O <=> Tetrahydrofolate + L-Serine (R00945, EC 2.1.2.1). Catalysed by glycine hydroxymethyltransferase: LRP30_22730.
Step 2: 5,10-Methylenetetrahydrofolate <=> 5,10-Methenyltetrahydrofolate. 5,10-Methylenetetrahydrofolate + NADP+ <=> 5,10-Methenyltetrahydrofolate + NADPH (R01220, EC 1.5.1.5). Catalysed by methylenetetrahydrofolate dehydrogenase (NADP+) / methenyltetrahydrofolate cyclohydrolase: folD (LRP30_00445), folD (LRP30_32740).
Step 3: 5,10-Methenyltetrahydrofolate <=> 10-Formyltetrahydrofolate. 5,10-Methenyltetrahydrofolate + H2O <=> 10-Formyltetrahydrofolate + H+ (R01655, EC 3.5.4.9). Catalysed by methylenetetrahydrofolate dehydrogenase (NADP+) / methenyltetrahydrofolate cyclohydrolase: folD.
Step 4: 10-Formyltetrahydrofolate <=> Tetrahydrofolate. Reaction R00943. No gene is listed for this step.

[Further reactions]
5-Methyltetrahydrofolate <=> Tetrahydrofolate. 5-Methyltetrahydrofolate + L-Homocysteine <=> Tetrahydrofolate + L-Methionine (R00946, EC 2.1.1.13). Catalysed by 5-methyltetrahydrofolate--homocysteine methyltransferase: metH (LRP30_39225).
Tetrahydrofolate <=> 5,10-Methylenetetrahydrofolate. [Protein]-S8-aminomethyldihydrolipoyllysine + Tetrahydrofolate <=> Dihydrolipoylprotein + 5,10-Methylenetetrahydrofolate + Ammonia (R04125, EC 2.1.2.10). Catalysed by glycine cleavage system T protein (aminomethyltransferase): gcvT (LRP30_26490).
5,10-Methylenetetrahydrofolate <=> Dihydrofolate. dUMP + 5,10-Methylenetetrahydrofolate <=> Dihydrofolate + dTMP (R02101, EC 2.1.1.45). Catalysed by thymidylate synthase: LRP30_34750, LRP30_42950.
Dihydrofolate <=> Tetrahydrofolate. Tetrahydrofolate + NAD+ <=> Dihydrofolate + NADH + H+ (R00936, EC 1.5.1.3). Catalysed by dihydrofolate reductase: LRP30_34740.
Dihydrofolate <=> Tetrahydrofolate. Tetrahydrofolate + NADP+ <=> Dihydrofolate + NADPH + H+ (R00939, EC 1.5.1.3). Catalysed by dihydrofolate reductase: LRP30_34740.
5,10-Methylenetetrahydrofolate => 5-Methyltetrahydrofolate. 5-Methyltetrahydrofolate + NAD+ <=> 5,10-Methylenetetrahydrofolate + NADH + H+ (R07168, EC 1.5.1.54). Catalysed by methylenetetrahydrofolate reductase (NADH): metF (LRP30_39220).
5,10-Methenyltetrahydrofolate => Folinic acid. Folinic acid <=> 5,10-Methenyltetrahydrofolate + H2O (R02300, EC 2.1.2.10). Catalysed by glycine cleavage system T protein (aminomethyltransferase): gcvT.
Folinic acid => 5,10-Methenyltetrahydrofolate. ATP + Folinic acid + H+ <=> ADP + Orthophosphate + 5,10-Methenyltetrahydrofolate (R02301, EC 6.3.3.2). Catalysed by 5-formyltetrahydrofolate cyclo-ligase: LRP30_38675.
5,10-Methenyltetrahydrofolate => Tetrahydrofolate. 5'-Phosphoribosylglycinamide + 5,10-Methenyltetrahydrofolate + H2O <=> 5'-Phosphoribosyl-N-formylglycinamide + Tetrahydrofolate (R04326, EC 2.1.2.2). Catalysed by phosphoribosylglycinamide formyltransferase 1: purN (LRP30_18145).
10-Formyltetrahydrofolate => Tetrahydrofolate. 10-Formyltetrahydrofolate + H2O <=> Formate + Tetrahydrofolate (R00944, EC 3.5.1.10). Catalysed by formyltetrahydrofolate deformylase: purU (LRP30_27435), purU (LRP30_32710).
10-Formyltetrahydrofolate => Tetrahydrofolate. L-Methionyl-tRNA + 10-Formyltetrahydrofolate <=> Tetrahydrofolate + N-Formylmethionyl-tRNA (R03940, EC 2.1.2.9). Catalysed by methionyl-tRNA formyltransferase: LRP30_31570, fmt (LRP30_02335), LRP30_20670.
10-Formyltetrahydrofolate <=> Tetrahydrofolate. 10-Formyltetrahydrofolate + 5'-Phosphoribosylglycinamide <=> Tetrahydrofolate + 5'-Phosphoribosyl-N-formylglycinamide (R04325, EC 2.1.2.2). Catalysed by phosphoribosylglycinamide formyltransferase 1: purN.
10-Formyltetrahydrofolate <=> Tetrahydrofolate. 10-Formyltetrahydrofolate + 1-(5'-Phosphoribosyl)-5-amino-4-imidazolecarboxamide <=> Tetrahydrofolate + 1-(5'-Phosphoribosyl)-5-formamido-4-imidazolecarboxamide (R04560, EC 2.1.2.3). Catalysed by phosphoribosylaminoimidazolecarboxamide formyltransferase / IMP cyclohydrolase: purH (LRP30_00260).
Folate => Tetrahydrofolate. Tetrahydrofolate + 2 NAD+ <=> Folate + 2 NADH + 2 H+ (R00937, EC 1.5.1.3). Catalysed by dihydrofolate reductase: LRP30_34740.
Folate => Tetrahydrofolate. Tetrahydrofolate + 2 NADP+ <=> Folate + 2 NADPH + 2 H+ (R00940, EC 1.5.1.3). Catalysed by dihydrofolate reductase: LRP30_34740.
Folate <=> Dihydrofolate. Dihydrofolate + NAD+ <=> Folate + NADH + H+ (R02235, EC 1.5.1.3). Catalysed by dihydrofolate reductase: LRP30_34740.
Folate <=> Dihydrofolate. Dihydrofolate + NADP+ <=> Folate + NADPH + H+ (R02236, EC 1.5.1.3). Catalysed by dihydrofolate reductase: LRP30_34740.

[Modules complete in this genome]
Tetrahydrofolate biosynthesis, GTP => THF (M00126)
Glycine cleavage system (M00621)
